List of metabolite (bioasp/meneco): superpathway of L-arginine, putrescine, and 4-aminobutanoate degradation
Organism: an organism or community that the file does not name
3 reactions.
The model file names no subsystems; reactions are grouped by the subsystem or pathway that their identifiers have in BiGG, VMH, KEGG or MetaCyc, so a group may be only a fragment of its pathway.

reaction | equation | compartment | EC | gene rule | PMID
RXN0-3922: rxn05126 | H2O + |NAD-P-OR-NOP| + gamma-glutamyl-gamma-butyraldehyde => 2 H+ + |NADH-P-OR-NOP| + gamma-Glutamyl-GABA | COO | - | - | -
PUTTRANSAM-RXN: putrescine:2-oxoglutarate aminotransferase | 2-KETOGLUTARATE + Putrescine => L-Glutamate + 4-AMINO-BUTYRALDEHYDE | COO | - | - | -
AMINOBUTDEHYDROG-RXN: 4-aminobutanal:NAD+ 1-oxidoreductase | NAD + H2O + 4-AMINO-BUTYRALDEHYDE => NADH + 2 H+ + 4-AMINO-BUTYRATE | COO | - | - | -